One subsystem of Ralstonia solanacearum (kerima01/FluxAnalysis_Ralstonia), a genome-scale metabolic model of Ralstonia solanacearum: 291 reactions and 256 genes (part 1 of 2).

1. Hypoxanthine transport via diffusion extracellular to periplasm
   Hypoxanthine [extracellular] <=> Hypoxanthine [periplasm]
   Genes: d0049

2. hypoxanthine reversible transport via proton symport periplam
   proton H [periplasm] + Hypoxanthine [periplasm] <=> proton H [cytoplasm] + Hypoxanthine [cytoplasm]
   Genes: RSp1678

3. 4 hydroxyphenylacetate transport in via proton symporter periplasm
   proton H [periplasm] + 4_Hydroxyphenylacetate [periplasm] <=> proton H [cytoplasm] + 4_Hydroxyphenylacetate [cytoplasm]
   Genes: NoAssignment

4. glycolate transport via proton symport reversible periplasm
   proton H [periplasm] + Glycolate [periplasm] <=> proton H [cytoplasm] + Glycolate [cytoplasm]
   Genes: RSc0981

5. L aspartate transport in via proton symport periplasm
   proton H [periplasm] + L_Aspartate [periplasm] <=> proton H [cytoplasm] + L_Aspartate [cytoplasm]
   Genes: RSp0282

6. D galactarte transport via proton symport reversible periplasm
   proton H [periplasm] + D_Galactarate [periplasm] <=> proton H [cytoplasm] + D_Galactarate [cytoplasm]
   Genes: RSp0828

7. adenine transport via proton symport reversible periplasm
   proton H [periplasm] + Adenine [periplasm] <=> proton H [cytoplasm] + Adenine [cytoplasm]
   Genes: RSp1678

8. myo Inositol transport in via proton symport periplasm
   proton H [periplasm] + myo_Inositol [periplasm] <=> proton H [cytoplasm] + myo_Inositol [cytoplasm]
   Genes: NoAssignment

9. Tartrate transport via proton symport reversible periplasm
   proton H [periplasm] + L_tartrate [periplasm] <=> proton H [cytoplasm] + L_tartrate [cytoplasm]
   Genes: NoAssignment

10. L threonine reversible transport via proton symport periplasm
   L_Threonine [periplasm] + proton H [periplasm] <=> L_Threonine [cytoplasm] + proton H [cytoplasm]
   Genes: NoAssignment

11. L phenylalanine reversible transport via proton symport periplasm
   L_Phenylalanine [periplasm] + proton H [periplasm] <=> L_Phenylalanine [cytoplasm] + proton H [cytoplasm]
   Genes: RSc2109

12. L valine reversible transport via proton symport periplasm
   proton H [periplasm] + L_Valine [periplasm] <=> proton H [cytoplasm] + L_Valine [cytoplasm]
   Genes: RSc0513

13. 3 hydroxypropionate transport via proton symport periplasm
   proton H [cytoplasm] + 3_Hydroxypropanoate [cytoplasm] => proton H [periplasm] + 3_Hydroxypropanoate [periplasm]
   Genes: NoAssignment

14. 3 hydroxypropionate transport via diffusion extracellular to periplasm
   3_Hydroxypropanoate [extracellular] <=> 3_Hydroxypropanoate [periplasm]
   Genes: d0011

15. 3 Hydroxybutanoate transport in via proton symport periplasm
   proton H [periplasm] + R 3 Hydroxybutanoate [periplasm] => proton H [cytoplasm] + R 3 Hydroxybutanoate [cytoplasm]
   Genes: NoAssignment

16. L idonate transport via proton symport reversible periplasm, EC 3.6.3
   proton H [periplasm] + L_Idonate [periplasm] <=> proton H [cytoplasm] + L_Idonate [cytoplasm]
   Genes: NoAssignment

17. D glucuronate transport via proton symport reversible periplasm
   D_Glucuronate [periplasm] + proton H [periplasm] <=> proton H [cytoplasm] + D_Glucuronate [cytoplasm]
   Genes: RSc1080 or RSp0834

18. L tryptophan reversible transport via proton symport periplasm
   L_Tryptophan [periplasm] + proton H [periplasm] <=> L_Tryptophan [cytoplasm] + proton H [cytoplasm]
   Genes: RSc2109

19. Quinate proton symport transport
   proton H [periplasm] + Quinate [periplasm] <=> proton H [cytoplasm] + Quinate [cytoplasm]
   Genes: NoAssignment

20. L serine reversible transport via proton symport periplasm
   proton H [periplasm] + L_Serine [periplasm] <=> proton H [cytoplasm] + L_Serine [cytoplasm]
   Genes: NoAssignment

21. glycine reversible transport via proton symport periplasm
   proton H [periplasm] + Glycine [periplasm] <=> proton H [cytoplasm] + Glycine [cytoplasm]
   Genes: NoAssignment

22. 4 hydroxy benzoate reversible transport via proton symport periplasm
   proton H [periplasm] + 4_Hydroxybenzoate [periplasm] <=> 4_Hydroxybenzoate [cytoplasm] + proton H [cytoplasm]
   Genes: RSc1093 or RSp1595 or RSp0896

23. L Glutamate transport in via proton symport periplasm
   proton H [periplasm] + L_Glutamate [periplasm] <=> proton H [cytoplasm] + L_Glutamate [cytoplasm]
   Genes: RSp0282

24. 2 Oxobutanoate transport via proton symport reversible periplasm
   proton H [periplasm] + 2_Oxobutanoate [periplasm] <=> proton H [cytoplasm] + 2_Oxobutanoate [cytoplasm]
   Genes: NoAssignment

25. 2 oxoglutarate reversible transport via symport periplasm
   proton H [periplasm] + 2_Oxoglutarate [periplasm] <=> proton H [cytoplasm] + 2_Oxoglutarate [cytoplasm]
   Genes: RSp0007 or RSp0075

26. Butyrate transport via proton symport reversible periplasm
   proton H [periplasm] + Butyrate n C4 0 [periplasm] <=> Butyrate n C4 0 [cytoplasm] + proton H [cytoplasm]
   Genes: NoAssignment

27. 5 Methylthio D ribose transport via proton symport periplasm
   proton H [cytoplasm] + 5 Methylthio D ribose [cytoplasm] => proton H [periplasm] + 5 Methylthio D ribose [periplasm]
   Genes: NoAssignment

28. 5 Methylthio D ribose transport via diffusion extracellular to periplasm
   5 Methylthio D ribose [extracellular] <=> 5 Methylthio D ribose [periplasm]
   Genes: d0058

29. fatty acid CoA ligase tetradecanoate transport via vectoral Co A coupling
   proton H [periplasm] + ATP [cytoplasm] + Coenzyme_A [cytoplasm] + tetradecanoate n C14 0 [periplasm] => proton H [cytoplasm] + Tetradecanoyl CoA n C14 0CoA [cytoplasm] + Diphosphate [cytoplasm] + AMP [cytoplasm]
   Genes: RSc2857 or RSc0064 or RSc0780 or RSc1749

30. propionate transport via proton symport reversible periplasm
   Propionate n C3 0 [periplasm] + proton H [periplasm] <=> proton H [cytoplasm] + Propionate n C3 0 [cytoplasm]
   Genes: NoAssignment

31. D Glutamate transport in via proton symport periplasm
   proton H [periplasm] + D_Glutamate [periplasm] <=> proton H [cytoplasm] + D_Glutamate [cytoplasm]
   Genes: RSp0282

32. pyruvate reversible transport via proton symport periplasm
   proton H [periplasm] + Pyruvate [periplasm] <=> proton H [cytoplasm] + Pyruvate [cytoplasm]
   Genes: NoAssignment

33. L tyrosine reversible transport via proton symport periplasm
   L_Tyrosine [periplasm] + proton H [periplasm] <=> L_Tyrosine [cytoplasm] + proton H [cytoplasm]
   Genes: RSc2109

34. D lactate transport via proton symport periplasm
   proton H [periplasm] + D_Lactate [periplasm] <=> proton H [cytoplasm] + D_Lactate [cytoplasm]
   Genes: RSc0981

35. Thiamine transport in via proton symport periplasm
   Thiamin [periplasm] + proton H [periplasm] <=> Thiamin [cytoplasm] + proton H [cytoplasm]
   Genes: RSc1233

36. L histidine reversible transport via proton symport periplasm
   L_Histidine [periplasm] + proton H [periplasm] <=> L_Histidine [cytoplasm] + proton H [cytoplasm]
   Genes: NoAssignment

37. 3 hydroxycinnamic acid transport via proton symport reversible periplasm
   proton H [periplasm] + 3 hydroxycinnamic acid [periplasm] <=> proton H [cytoplasm] + 3 hydroxycinnamic acid [cytoplasm]
   Genes: RSp1595

38. D galacturonate transport via proton symport reversible periplasm
   proton H [periplasm] + D_Galacturonate [periplasm] <=> proton H [cytoplasm] + D_Galacturonate [cytoplasm]
   Genes: RSc1080 or RSp0834

39. D glucarate transport via proton symport reversible periplasm
   proton H [periplasm] + D_Glucarate [periplasm] <=> D_Glucarate [cytoplasm] + proton H [cytoplasm]
   Genes: RSp0828

40. D alanine transport in via proton symport periplasm
   proton H [periplasm] + D_Alanine [periplasm] <=> proton H [cytoplasm] + D_Alanine [cytoplasm]
   Genes: NoAssignment

41. D glycerate transport via proton symport reversible periplasm
   proton H [periplasm] + R Glycerate [periplasm] <=> proton H [cytoplasm] + R Glycerate [cytoplasm]
   Genes: RSp0828

42. 3 3 hydroxyphenyl propionate transport via proton symport reversible periplasm
   3 3 hydroxy phenyl propionate [periplasm] + proton H [periplasm] <=> 3 3 hydroxy phenyl propionate [cytoplasm] + proton H [cytoplasm]
   Genes: RSp1595

43. L lactate reversible transport via proton symport periplasm
   proton H [periplasm] + L_Lactate [periplasm] <=> proton H [cytoplasm] + L_Lactate [cytoplasm]
   Genes: RSc0981

44. fatty acid CoA ligase dodecanoate transport via vectoral Co A coupling
   Dodecanoate n C12 0 [periplasm] + proton H [periplasm] + ATP [cytoplasm] + Coenzyme_A [cytoplasm] => Dodecanoyl CoA n C12 0CoA [cytoplasm] + proton H [cytoplasm] + Diphosphate [cytoplasm] + AMP [cytoplasm]
   Genes: RSc2857 or RSc0064 or RSc0780 or RSc1749

45. fatty acid CoA ligase decanoate transport via vectoral Co A coupling
   proton H [periplasm] + Decanoate n C10 0 [periplasm] + ATP [cytoplasm] + Coenzyme_A [cytoplasm] => proton H [cytoplasm] + Diphosphate [cytoplasm] + AMP [cytoplasm] + Decanoyl CoA n C10 0CoA [cytoplasm]
   Genes: RSc2857 or RSc0064 or RSc0780 or RSc1749

46. fatty acid CoA ligase hexadecenoate transport via vectoral Co A coupling
   proton H [periplasm] + Hexadecenoate n C16 1 [periplasm] + ATP [cytoplasm] + Coenzyme_A [cytoplasm] => proton H [cytoplasm] + Diphosphate [cytoplasm] + Hexadecenoyl CoA n C16 1CoA [cytoplasm] + AMP [cytoplasm]
   Genes: RSc2857 or RSc0064 or RSc0780 or RSc1749

47. L lysine transport in via proton symport periplasm
   proton H [periplasm] + L_Lysine [periplasm] => proton H [cytoplasm] + L_Lysine [cytoplasm]
   Genes: RSc1758 or RSc1757

48. L lysine transport out via proton antiport cytoplasm to periplasm
   proton H [periplasm] + L_Lysine [cytoplasm] => proton H [cytoplasm] + L_Lysine [periplasm]
   Genes: RSc0385

49. L lysine transport via diffusion extracellular to periplasm
   L_Lysine [extracellular] <=> L_Lysine [periplasm]
   Genes: d0054

50. Fumarate transport via proton symport 2 H periplasm
   Fumarate [periplasm] + 2 proton H [periplasm] => Fumarate [cytoplasm] + 2 proton H [cytoplasm]
   Genes: RSc0330 or RSc3275 or RSp0995

51. mono methylsuccinate transport via proton symport 1 H periplasm to cytoplasm
   proton H [periplasm] + Mono_methylsuccinate [periplasm] => proton H [cytoplasm] + Mono_methylsuccinate [cytoplasm]
   Genes: NoAssignment

52. fatty acid CoA ligase octadecanoate transport via vectoral Co A coupling
   proton H [periplasm] + octadecanoate n C18 0 [periplasm] + ATP [cytoplasm] + Coenzyme_A [cytoplasm] => proton H [cytoplasm] + Stearoyl CoA n C18 0CoA [cytoplasm] + Diphosphate [cytoplasm] + AMP [cytoplasm]
   Genes: RSc2857 or RSc0064 or RSc0780 or RSc1749

53. Cis Aconitate transport in via proton symport
   2 proton H [periplasm] + cis_Aconitate [periplasm] => 2 proton H [cytoplasm] + cis_Aconitate [cytoplasm]
   Genes: NoAssignment

54. D gluconate transport via proton symport reversible periplasm
   D_Gluconate [periplasm] + proton H [periplasm] => proton H [cytoplasm] + D_Gluconate [cytoplasm]
   Genes: RSp1189

55. L arginine transport out via proton antiport cytoplasm to periplasm
   proton H [periplasm] + L_Arginine [cytoplasm] => proton H [cytoplasm] + L_Arginine [periplasm]
   Genes: RSc0385

56. L arginine transport via diffusion extracellular to periplasm
   L_Arginine [extracellular] <=> L_Arginine [periplasm]
   Genes: d0185

57. L arginine transport via ABC system periplasm, EC 3.6.3.21
   H2O [cytoplasm] + L_Arginine [periplasm] + ATP [cytoplasm] => Phosphate [cytoplasm] + proton H [cytoplasm] + L_Arginine [cytoplasm] + ADP [cytoplasm]
   Genes: (RSc2257 and RSc2258 and RSc2260) or (RSc3410 and RSc3408 and RSc3409) or (RSc2257 and RSc2259 and RSc2260) or (RSp0480 and RSp0481 and RSp0479)

58. succinate transport via proton symport 2 H periplasm
   Succinate [periplasm] + 2 proton H [periplasm] => Succinate [cytoplasm] + 2 proton H [cytoplasm]
   Genes: RSc0330 or RSc3275 or RSp0995

59. L homoserineserine efflux via proton antiport periplasm
   proton H [periplasm] + L_Homoserine [cytoplasm] => proton H [cytoplasm] + L_Homoserine [periplasm]
   Genes: RSc2802

60. L homoserine transport via diffusion extracellular to periplasm
   L_Homoserine [extracellular] <=> L_Homoserine [periplasm]
   Genes: d0046

61. fatty acid CoA ligase hexanoate transport via vectoral Co A coupling
   proton H [periplasm] + ATP [cytoplasm] + Coenzyme_A [cytoplasm] + Hexanoate n C6 0 [periplasm] => proton H [cytoplasm] + Diphosphate [cytoplasm] + Hexanoyl CoA n C6 0CoA [cytoplasm] + AMP [cytoplasm]
   Genes: RSc2857 or RSc0064 or RSc0780 or RSc1749

62. fatty acid CoA ligase tetradecenoate transport via vectoral Co A coupling
   proton H [periplasm] + tetradecenoate n C14 1 [periplasm] + ATP [cytoplasm] + Coenzyme_A [cytoplasm] => proton H [cytoplasm] + Tetradecenoyl CoA n C14 1CoA [cytoplasm] + Diphosphate [cytoplasm] + AMP [cytoplasm]
   Genes: RSc2857 or RSc0064 or RSc0780 or RSc1749

63. fatty acid CoA ligase octanoate transport via vectoral Co A coupling
   proton H [periplasm] + ATP [cytoplasm] + Coenzyme_A [cytoplasm] + octanoate n C8 0 [periplasm] => proton H [cytoplasm] + Diphosphate [cytoplasm] + Octanoyl CoA n C8 0CoA [cytoplasm] + AMP [cytoplasm]
   Genes: RSc2857 or RSc0064 or RSc0780 or RSc1749

64. N Acetyl L glutamate transport in via proton symport periplasm
   N Acetyl L glutamate [periplasm] + proton H [periplasm] => N Acetyl L glutamate [cytoplasm] + proton H [cytoplasm]
   Genes: NoAssignment

65. L threonine efflux transport via proton antiport periplasm
   L_Threonine [cytoplasm] + proton H [periplasm] => L_Threonine [periplasm] + proton H [cytoplasm]
   Genes: RSc2802

66. L threonine transport via diffusion extracellular to periplasm
   L_Threonine [extracellular] <=> L_Threonine [periplasm]
   Genes: d0177

67. Orotate transport via proton symport 2 H periplasm
   Orotate [periplasm] + 2 proton H [periplasm] => Orotate [cytoplasm] + 2 proton H [cytoplasm]
   Genes: RSc0330 or RSc3275 or RSp0995

68. citrate transport in via proton symport
   Citrate [periplasm] + 2 proton H [periplasm] => Citrate [cytoplasm] + 2 proton H [cytoplasm]
   Genes: NoAssignment

69. fatty acid CoA ligase hexadecanoate transport via vectoral Co A coupling
   proton H [periplasm] + ATP [cytoplasm] + Coenzyme_A [cytoplasm] + Hexadecanoate n C16 0 [periplasm] => proton H [cytoplasm] + Palmitoyl CoA n C16 0CoA [cytoplasm] + Diphosphate [cytoplasm] + AMP [cytoplasm]
   Genes: RSc2857 or RSc0064 or RSc0780 or RSc1749

70. bromosuccinate transport via proton symport 2 H periplasm
   Bromosuccinate [periplasm] + 2 proton H [periplasm] => 2 proton H [cytoplasm] + Bromosuccinate [cytoplasm]
   Genes: NoAssignment

71. Malate transport via proton symport 2 H periplasm
   L_Malate [periplasm] + 2 proton H [periplasm] => L_Malate [cytoplasm] + 2 proton H [cytoplasm]
   Genes: RSc0330 or RSc3275 or RSp0995

72. shikimate transport in via proton symport periplasm
   proton H [periplasm] + Shikimate [periplasm] => proton H [cytoplasm] + Shikimate [cytoplasm]
   Genes: RSp0985

73. 5 Oxoproline transport in via proton symport periplasm
   proton H [periplasm] + 5_Oxoproline [periplasm] => proton H [cytoplasm] + 5_Oxoproline [cytoplasm]
   Genes: NoAssignment

74. fatty acid CoA ligase octadecenoate transport via vectoral Co A coupling
   proton H [periplasm] + octadecenoate n C18 1 [periplasm] + ATP [cytoplasm] + Coenzyme_A [cytoplasm] => proton H [cytoplasm] + Diphosphate [cytoplasm] + Octadecenoyl CoA n C18 1CoA [cytoplasm] + AMP [cytoplasm]
   Genes: RSc2857 or RSc0064 or RSc0780 or RSc1749

75. 4 aminobutyrate transport in via proton symport periplasm
   proton H [periplasm] + 4_Aminobutanoate [periplasm] => 4_Aminobutanoate [cytoplasm] + proton H [cytoplasm]
   Genes: NoAssignment

76. Octadecenoate n C18 1 transport via diffusion extracellular to periplasm
   octadecenoate n C18 1 [extracellular] <=> octadecenoate n C18 1 [periplasm]
   Genes: d0060

77. glycero 3 phosphoethanolamine transport via diffusion extracellular to periplasm
   sn Glycero 3 phosphoethanolamine [extracellular] <=> sn Glycero 3 phosphoethanolamine [periplasm]
   Genes: d0033

78. sn glycerol 3 phosphoethanolamine transport via ABC system periplasm
   H2O [cytoplasm] + sn Glycero 3 phosphoethanolamine [periplasm] + ATP [cytoplasm] => Phosphate [cytoplasm] + proton H [cytoplasm] + ADP [cytoplasm] + sn Glycero 3 phosphoethanolamine [cytoplasm]
   Genes: RSc1264 and RSc1266 and RSc1267 and RSc1265

79. 2 Acyl sn glycero 3 phosphoethanolamine n C12 0 transporter via facilitated diffusion periplasm
   2 Acyl sn glycero 3 phosphoethanolamine n C12 0 [periplasm] => 2 Acyl sn glycero 3 phosphoethanolamine n C12 0 [cytoplasm]
   Genes: RSc1370

80. L Cysteinylglycine Cys Gly transport via ABC system periplasm
   H2O [cytoplasm] + Cys_Gly [periplasm] + ATP [cytoplasm] => Phosphate [cytoplasm] + Cys_Gly [cytoplasm] + proton H [cytoplasm] + ADP [cytoplasm]
   Genes: (RSc2868 and RSc2866 and RSc0044 and RSc2869 and RSc2867) or (RSc2868 and RSc2866 and RSc2870 and RSc2869 and RSc2867)

81. Dipeptide ala asp transport via diffusion extracellular to periplasm
   Ala_Asp [extracellular] <=> Ala_Asp [periplasm]
   Genes: d0189

82. Dipeptide ala asp transport via ABC system periplasm
   H2O [cytoplasm] + Ala_Asp [periplasm] + ATP [cytoplasm] => Phosphate [cytoplasm] + proton H [cytoplasm] + Ala_Asp [cytoplasm] + ADP [cytoplasm]
   Genes: (RSc2868 and RSc2866 and RSc0044 and RSc2869 and RSc2867) or (RSc2868 and RSc2866 and RSc2870 and RSc2869 and RSc2867)

83. 23cCMP transport via diffusion extracellular to periplasm
   2 3 Cyclic CMP [extracellular] <=> 2 3 Cyclic CMP [periplasm]
   Genes: d0007

84. D fructose transport via diffusion extracellular to periplasm
   D_Fructose [extracellular] <=> D_Fructose [periplasm]
   Genes: d0193

85. Fructose transport via PEP Pyr PTS f6p generating periplasm
   Phosphoenolpyruvate [cytoplasm] + D_Fructose [periplasm] => Pyruvate [cytoplasm] + D Fructose 6 phosphate [cytoplasm]
   Genes: (RSc0346 and RSc0347 and RSc0348) or RSp1282

86. D fructose transport via PEP Pyr PTS periplasm
   Phosphoenolpyruvate [cytoplasm] + D_Fructose [periplasm] => Pyruvate [cytoplasm] + D Fructose 1 phosphate [cytoplasm]
   Genes: RSc2861 and RSc2863

87. D galactose transport via diffusion extracellular to periplasm
   D_Galactose [extracellular] <=> D_Galactose [periplasm]
   Genes: d0195

88. D galactose transport via ABC system periplasm, EC 3.6.3.17
   H2O [cytoplasm] + D_Galactose [periplasm] + ATP [cytoplasm] => Phosphate [cytoplasm] + proton H [cytoplasm] + ADP [cytoplasm] + D_Galactose [cytoplasm]
   Genes: RSc1243 and RSc1241 and RSc1242

89. inositol transport via diffusion extracellular to periplasm
   myo_Inositol [extracellular] <=> myo_Inositol [periplasm]
   Genes: d0170

90. Dipeptide gln gly transport via diffusion extracellular to periplasm
   gln_gly [extracellular] <=> gln_gly [periplasm]
   Genes: d0199

91. Dipeptide gln gly transport via ABC system periplasm
   H2O [cytoplasm] + ATP [cytoplasm] + gln_gly [periplasm] => Phosphate [cytoplasm] + proton H [cytoplasm] + gln_gly [cytoplasm] + ADP [cytoplasm]
   Genes: (RSc2868 and RSc2866 and RSc0044 and RSc2869 and RSc2867) or (RSc2868 and RSc2866 and RSc2870 and RSc2869 and RSc2867)

92. Fatty acid dodecanoate transport via diffusion extracellular to periplasm
   Dodecanoate n C12 0 [extracellular] <=> Dodecanoate n C12 0 [periplasm]
   Genes: d0024

93. butanesulfonate transport via diffusion extracellular to periplasm
   butanesulfonate [extracellular] <=> butanesulfonate [periplasm]
   Genes: d0017

94. butanesulfonate transport via ABC system periplasm
   H2O [cytoplasm] + ATP [cytoplasm] + butanesulfonate [periplasm] => Phosphate [cytoplasm] + proton H [cytoplasm] + butanesulfonate [cytoplasm] + ADP [cytoplasm]
   Genes: (RSp1383 and RSc1341 and RSc1340) or (RSc1341 and RSc1338 and RSc1340)

95. Dihydroxyacetone transport via diffusion extracellular to periplasm
   Dihydroxyacetone [extracellular] <=> Dihydroxyacetone [periplasm]
   Genes: d0026

96. ornithine transport via diffusion extracellular to periplasm
   Ornithine [extracellular] <=> Ornithine [periplasm]
   Genes: d0062

97. L ornithine transport via ABC system periplasm, EC 3.6.3.21
   H2O [cytoplasm] + Ornithine [periplasm] + ATP [cytoplasm] => Phosphate [cytoplasm] + proton H [cytoplasm] + Ornithine [cytoplasm] + ADP [cytoplasm]
   Genes: (RSc2257 and RSc2258 and RSc2260) or (RSc3410 and RSc3408 and RSc3409) or (RSc2257 and RSc2259 and RSc2260) or (RSp0480 and RSp0481 and RSp0479)

98. 2 Acyl sn glycero 3 phosphoethanolamine n C18 1 transporter via facilitated diffusion periplasm
   2 Acyl sn glycero 3 phosphoethanolamine n C18 1 [periplasm] => 2 Acyl sn glycero 3 phosphoethanolamine n C18 1 [cytoplasm]
   Genes: RSc1370

99. 4 Hydroxyphenylacetate transport via diffusion extracellular to periplasm
   4_Hydroxyphenylacetate [extracellular] <=> 4_Hydroxyphenylacetate [periplasm]
   Genes: d0181

100. L isoleucine transport via diffusion extracellular to periplasm
   L_Isoleucine [extracellular] <=> L_Isoleucine [periplasm]
   Genes: d0051

101. L isoleucine transport via ABC system periplasm
   H2O [cytoplasm] + L_Isoleucine [periplasm] + ATP [cytoplasm] => Phosphate [cytoplasm] + proton H [cytoplasm] + L_Isoleucine [cytoplasm] + ADP [cytoplasm]
   Genes: (RSp0017 and RSp0013 and RSp0015 and RSp0016 and RSp0014) or (RSc2438 and RSc2440 and RSc2441 and RSc2437 and RSc2439) or (RSc1753 and RSc1751 and RSc1754 and RSc1752 and RSc1750)

102. 2 Acyl sn glycero 3 phosphatidate n C14 1 transporter via facilitated diffusion periplasm
   2 tetradec 7 enoyl sn glycerol 3 phosphate [periplasm] => 2 tetradec 7 enoyl sn glycerol 3 phosphate [cytoplasm]
   Genes: RSc1370

103. 2 Acyl sn glycero 3 phosphoglycerol n C14 1 transporter via facilitated diffusion periplasm
   2 Acyl sn glycero 3 phosphoglycerol n C14 1 [periplasm] => 2 Acyl sn glycero 3 phosphoglycerol n C14 1 [cytoplasm]
   Genes: RSc1370

104. 2 Acyl sn glycero 3 phosphatidate n C16 1 transporter via facilitated diffusion periplasm
   2 hexadec 9 enoyl sn glycerol 3 phosphate [periplasm] => 2 hexadec 9 enoyl sn glycerol 3 phosphate [cytoplasm]
   Genes: RSc1370

105. ethanesulfonate transport via diffusion extracellular to periplasm
   ethanesulfonate [extracellular] <=> ethanesulfonate [periplasm]
   Genes: d0028

106. ethanesulfonate transport via ABC system periplasm
   H2O [cytoplasm] + ethanesulfonate [periplasm] + ATP [cytoplasm] => Phosphate [cytoplasm] + proton H [cytoplasm] + ADP [cytoplasm] + ethanesulfonate [cytoplasm]
   Genes: (RSp1383 and RSc1341 and RSc1340) or (RSc1341 and RSc1338 and RSc1340)

107. 2 Acyl sn glycero 3 phosphoethanolamine n C14 0 transporter via facilitated diffusion periplasm
   2 Acyl sn glycero 3 phosphoethanolamine n C14 0 [periplasm] => 2 Acyl sn glycero 3 phosphoethanolamine n C14 0 [cytoplasm]
   Genes: RSc1370

108. D lactate transport via diffusion extracellular to periplasm
   D_Lactate [extracellular] <=> D_Lactate [periplasm]
   Genes: d0022

109. L idonate transport via diffusion extracellular to periplasm
   L_Idonate [extracellular] <=> L_Idonate [periplasm]
   Genes: d0050

110. Dihydroxyacetone phosphate transport via diffusion extracellular to periplasm
   Dihydroxyacetone_phosphate [extracellular] <=> Dihydroxyacetone_phosphate [periplasm]
   Genes: d0025

111. L aspartate transport via diffusion extracellular to periplasm
   L_Aspartate [extracellular] <=> L_Aspartate [periplasm]
   Genes: d0190

112. L aspartate transport via ABC system periplasm, EC 3.6.3.21
   H2O [cytoplasm] + ATP [cytoplasm] + L_Aspartate [periplasm] => Phosphate [cytoplasm] + proton H [cytoplasm] + L_Aspartate [cytoplasm] + ADP [cytoplasm]
   Genes: (RSc0482 and RSc0122 and RSc0483 and RSc0484) or (RSc0482 and RSc0481 and RSc0483 and RSc0484)

113. adenine transport via diffusion extracellular to periplasm
   Adenine [extracellular] <=> Adenine [periplasm]
   Genes: d0015

114. uridine transport via diffusion extracellular to periplasm
   Uridine [extracellular] <=> Uridine [periplasm]
   Genes: d0072

115. glycero 3 phospho 1 inositol transport via diffusion extracellular to periplasm
   sn Glycero 3 phospho 1 inositol [extracellular] <=> sn Glycero 3 phospho 1 inositol [periplasm]
   Genes: d0035

116. sn glycerol 3 phosphoethanolamine transport via ABC system periplasm
   H2O [cytoplasm] + sn Glycero 3 phospho 1 inositol [periplasm] + ATP [cytoplasm] => Phosphate [cytoplasm] + proton H [cytoplasm] + ADP [cytoplasm] + sn Glycero 3 phospho 1 inositol [cytoplasm]
   Genes: RSc1264 and RSc1266 and RSc1267 and RSc1265

117. 2 Acyl sn glycero 3 phosphatidate n C18 1 transporter via facilitated diffusion periplasm
   2 octadec 11 enoyl sn glycerol 3 phosphate [periplasm] => 2 octadec 11 enoyl sn glycerol 3 phosphate [cytoplasm]
   Genes: RSc1370

118. shikimate transport via diffusion extracellular to periplasm
   Shikimate [extracellular] <=> Shikimate [periplasm]
   Genes: d0065

119. sucrose transport transport via diffusion extracellular to periplasm
   Sucrose [extracellular] <=> Sucrose [periplasm]
   Genes: d0240 or RSp1283

120. sucrose transport via PEP Pyr periplasm
   Phosphoenolpyruvate [cytoplasm] + Sucrose [periplasm] => Pyruvate [cytoplasm] + Sucrose 6 phosphate [cytoplasm]
   Genes: RSp1285

121. Hexadecenoate transport via diffusion extracellular to periplasm
   Hexadecenoate n C16 1 [extracellular] <=> Hexadecenoate n C16 1 [periplasm]
   Genes: d0045

122. Guanidine transport via diffusion cytoplasm to periplasm
   Guanidine [cytoplasm] <=> Guanidine [periplasm]
   Genes: d0134

123. Guanidine transport via diffusion extracellular to periplasm
   Guanidine [extracellular] <=> Guanidine [periplasm]
   Genes: d0042

124. D Alanine transport via diffusion extracellular to periplasm
   D_Alanine [extracellular] <=> D_Alanine [periplasm]
   Genes: d0162

125. D glucuronat transport via diffusion extracellular to periplasm
   D_Glucuronate [extracellular] <=> D_Glucuronate [periplasm]
   Genes: d0166

126. taurine transport via ABC system periplasm, EC 3.6.3.36
   H2O [cytoplasm] + ATP [cytoplasm] + Taurine [periplasm] => Phosphate [cytoplasm] + proton H [cytoplasm] + Taurine [cytoplasm] + ADP [cytoplasm]
   Genes: RSc0381 and RSc0379 and RSc0380

127. O Acetyl L serine export via facilitated transport
   O Acetyl L serine [cytoplasm] => O Acetyl L serine [periplasm]
   Genes: RSc3261

128. O Acetyl L serine transport via diffusion extracellular to periplasm
   O Acetyl L serine [extracellular] <=> O Acetyl L serine [periplasm]
   Genes: d0014

129. ketogluconate transport via diffusion extracellular to periplasm
   2 Dehydro D gluconate [extracellular] <=> 2 Dehydro D gluconate [periplasm]
   Genes: d0010

130. 23cUMP transport via diffusion extracellular to periplasm
   2 3 Cyclic UMP [extracellular] <=> 2 3 Cyclic UMP [periplasm]
   Genes: d0009

131. 4 Hydroxybenzoate transport extracellular
   4_Hydroxybenzoate [extracellular] <=> 4_Hydroxybenzoate [periplasm]
   Genes: d0013

132. Dipeptide asp ala transport via diffusion extracellular to periplasm
   asp_ala [extracellular] <=> asp_ala [periplasm]
   Genes: d0186

133. Dipeptide asp ala transport via ABC system periplasm
   H2O [cytoplasm] + asp_ala [periplasm] + ATP [cytoplasm] => Phosphate [cytoplasm] + proton H [cytoplasm] + asp_ala [cytoplasm] + ADP [cytoplasm]
   Genes: (RSc2868 and RSc2866 and RSc0044 and RSc2869 and RSc2867) or (RSc2868 and RSc2866 and RSc2870 and RSc2869 and RSc2867)

134. 2 Acyl sn glycero 3 phosphoethanolamine n C16 0 transporter via facilitated diffusion periplasm
   2 Acyl sn glycero 3 phosphoethanolamine n C16 0 [periplasm] => 2 Acyl sn glycero 3 phosphoethanolamine n C16 0 [cytoplasm]
   Genes: RSc1370

135. 5 Oxoproline transport via diffusion extracellular to periplasm
   5_Oxoproline [extracellular] <=> 5_Oxoproline [periplasm]
   Genes: d0154

136. CO2 transporter via diffusion periplasm
   CO2 [periplasm] <=> CO2 [cytoplasm]
   Genes: d0180

137. D gluconate transport via diffusion extracellular to periplasm
   D_Gluconate [extracellular] <=> D_Gluconate [periplasm]
   Genes: d0196

138. L glutamine transport via diffusion extracellular to periplasm
   L_Glutamine [extracellular] <=> L_Glutamine [periplasm]
   Genes: d0200

139. L glutamine transport via ABC system periplasm, EC 3.6.3.21
   H2O [cytoplasm] + ATP [cytoplasm] + L_Glutamine [periplasm] => Phosphate [cytoplasm] + proton H [cytoplasm] + L_Glutamine [cytoplasm] + ADP [cytoplasm]
   Genes: (RSc2257 and RSc2258 and RSc2260) or (RSc3410 and RSc3408 and RSc3409) or (RSc2257 and RSc2259 and RSc2260) or (RSc2105 and RSc2103 and RSc2104 and RSc2106) or (RSp0480 and RSp0481 and RSp0479)

140. glycine transport via diffusion extracellular to periplasm
   Glycine [extracellular] <=> Glycine [periplasm]
   Genes: d0168

141. 23cGMP transport via diffusion extracellular to periplasm
   2 3 Cyclic GMP [extracellular] <=> 2 3 Cyclic GMP [periplasm]
   Genes: d0008

Subsystem: Transport carbon substrate